# Carbon metabolism - Plasmodium reichenowi
KEGG pathway prei01200
Organism: Plasmodium reichenowi (Eukaryotes > Protists > Alveolates > Apicomplexans)
Genes are placed on KEGG's reference pathway by orthology. The organism may not use every step.
Class: Pathway map

[Citrate cycle, first carbon oxidation, oxaloacetate => 2-oxoglutarate (module M00010, complete in this genome)]
(1) Oxaloacetate + Acetyl-CoA <=> Citrate. Citrate + CoA <=> Acetyl-CoA + H2O + Oxaloacetate (R00351, EC 2.3.3.1). Catalysed by citrate synthase: PRSY57_1021900.
(2) Citrate => Isocitrate. Citrate <=> cis-Aconitate + H2O (R01325, EC 4.2.1.3). Catalysed by aconitate hydratase: PRSY57_1341100. Then: Isocitrate <=> cis-Aconitate + H2O (R01900, EC 4.2.1.3). Catalysed by aconitate hydratase: PRSY57_1341100. Alternatively: Citrate <=> Isocitrate (R01324, EC 4.2.1.3). Catalysed by aconitate hydratase: PRSY57_1341100.
(3) Isocitrate => 2-Oxoglutarate. Isocitrate + NADP+ <=> Oxalosuccinate + NADPH + H+ (R01899, EC 1.1.1.42). Catalysed by isocitrate dehydrogenase: PRSY57_1344700. Then: Oxalosuccinate <=> 2-Oxoglutarate + CO2 (R00268, EC 1.1.1.42). Catalysed by isocitrate dehydrogenase: PRSY57_1344700. Alternatively: Isocitrate + NADP+ <=> 2-Oxoglutarate + CO2 + NADPH + H+ (R00267, EC 1.1.1.42). Catalysed by isocitrate dehydrogenase: PRSY57_1344700.

[Pentose phosphate pathway (Pentose phosphate cycle) (module M00004, partly present)]
(1) beta-D-Glucose 6-phosphate => D-Glucono-1,5-lactone 6-phosphate. beta-D-Glucose 6-phosphate + NADP+ <=> D-Glucono-1,5-lactone 6-phosphate + NADPH + H+ (R02736, EC 1.1.1.363, 1.1.1.49). Catalysed by glucose-6-phosphate 1-dehydrogenase: PRSY57_1453100. Alternatively: beta-D-Glucose 6-phosphate + NAD+ <=> D-Glucono-1,5-lactone 6-phosphate + NADH + H+ (R10907, EC 1.1.1.363). Catalysed by glucose-6-phosphate 1-dehydrogenase: PRSY57_1453100.
(2) D-Glucono-1,5-lactone 6-phosphate => 6-Phospho-D-gluconate. Reaction R02035. No gene is listed for this step.
(3) 6-Phospho-D-gluconate => D-Ribulose 5-phosphate. 6-Phospho-D-gluconate + NADP+ <=> D-Ribulose 5-phosphate + CO2 + NADPH + H+ (R01528, EC 1.1.1.44). Catalysed by 6-phosphogluconate dehydrogenase: PRSY57_1454000. Alternatively: 6-Phospho-D-gluconate + NAD+ <=> D-Ribulose 5-phosphate + CO2 + NADH + H+ (R10221, EC 1.1.1.343). Catalysed by 6-phosphogluconate dehydrogenase: PRSY57_1454000.
(4) D-Ribulose 5-phosphate <=> D-Xylulose 5-phosphate (R01529, EC 5.1.3.1). Catalysed by ribulose-phosphate 3-epimerase: PRSY57_1219200.
(5) From the product of step 3: D-Ribulose 5-phosphate <=> D-Ribose 5-phosphate. D-Ribose 5-phosphate <=> D-Ribulose 5-phosphate (R01056, EC 5.3.1.6). Catalysed by ribose 5-phosphate isomerase A: PRSY57_0513700.
(6) D-Ribose 5-phosphate + D-Xylulose 5-phosphate <=> Sedoheptulose 7-phosphate + D-Glyceraldehyde 3-phosphate. Sedoheptulose 7-phosphate + D-Glyceraldehyde 3-phosphate <=> D-Ribose 5-phosphate + D-Xylulose 5-phosphate (R01641, EC 2.2.1.1). Catalysed by transketolase: PRSY57_0609500.
(7) Sedoheptulose 7-phosphate + D-Glyceraldehyde 3-phosphate <=> D-Erythrose 4-phosphate + D-Fructose 6-phosphate. Reaction R08575. No gene is listed for this step.
(8) D-Erythrose 4-phosphate + D-Xylulose 5-phosphate <=> D-Fructose 6-phosphate + D-Glyceraldehyde 3-phosphate. D-Fructose 6-phosphate + D-Glyceraldehyde 3-phosphate <=> D-Erythrose 4-phosphate + D-Xylulose 5-phosphate (R01067, EC 2.2.1.1). Catalysed by transketolase: PRSY57_0609500.
(9) D-Fructose 6-phosphate <=> alpha-D-Glucose 6-phosphate. alpha-D-Glucose 6-phosphate <=> D-Fructose 6-phosphate (R13199, EC 5.3.1.9). Catalysed by glucose-6-phosphate isomerase: PRSY57_1435300.
(10) alpha-D-Glucose 6-phosphate <=> beta-D-Glucose 6-phosphate (R02739, EC 5.3.1.9). Catalysed by glucose-6-phosphate isomerase: PRSY57_1435300.

[Glycolysis (Embden-Meyerhof pathway), glucose => pyruvate (module M00001, partly present)]
(1) alpha-D-Glucose => alpha-D-Glucose 6-phosphate. ATP + alpha-D-Glucose <=> ADP + alpha-D-Glucose 6-phosphate (R01786, EC 2.7.1.1). Catalysed by hexokinase: PRSY57_0622400.
(2) alpha-D-Glucose 6-phosphate <=> D-Fructose 6-phosphate. Reaction R13199 (PRSY57_1435300), as in step 9 of module M00004.
(3) D-Fructose 6-phosphate => D-Fructose 1,6-bisphosphate. ATP + D-Fructose 6-phosphate <=> ADP + D-Fructose 1,6-bisphosphate (R00756, EC 2.7.1.11). Catalysed by 6-phosphofructokinase: PRSY57_0913400.
(4) D-Fructose 1,6-bisphosphate <=> Glycerone phosphate + D-Glyceraldehyde 3-phosphate (R01068, EC 4.1.2.13). Catalysed by fructose-bisphosphate aldolase, class I: PRSY57_1444100.
(5) Glycerone phosphate <=> D-Glyceraldehyde 3-phosphate. D-Glyceraldehyde 3-phosphate <=> Glycerone phosphate (R01015, EC 5.3.1.1). Catalysed by triosephosphate isomerase (TIM): PRSY57_0318100, PRSY57_1439200.
(6) D-Glyceraldehyde 3-phosphate <=> 3-Phospho-D-glyceroyl phosphate. Reaction R01061 or R01063. No gene is listed for this step.
(7) 3-Phospho-D-glyceroyl phosphate <=> 3-Phospho-D-glycerate. ATP + 3-Phospho-D-glycerate <=> ADP + 3-Phospho-D-glyceroyl phosphate (R01512, EC 2.7.2.3). Catalysed by phosphoglycerate kinase: PRSY57_0920500.
(8) 3-Phospho-D-glycerate <=> 2-Phospho-D-glycerate. 2-Phospho-D-glycerate <=> 3-Phospho-D-glycerate (R01518, EC 5.4.2.11). Catalysed by 2,3-bisphosphoglycerate-dependent phosphoglycerate mutase: PRSY57_1118500.
(9) 2-Phospho-D-glycerate <=> Phosphoenolpyruvate. 2-Phospho-D-glycerate <=> Phosphoenolpyruvate + H2O (R00658, EC 4.2.1.11). Catalysed by enolase 1/2/3: PRSY57_1015300.
(10) Phosphoenolpyruvate => Pyruvate. ATP + Pyruvate <=> ADP + Phosphoenolpyruvate (R00200, EC 2.7.1.40). Catalysed by pyruvate kinase: PRSY57_0625200, PRSY57_1036200.

[Citrate cycle (TCA cycle, Krebs cycle) (module M00009, partly present)]
(1) Acetyl-CoA + Oxaloacetate <=> Citrate. Reaction R00351 (PRSY57_1021900), as in step 1 of module M00010.
(2) Citrate => Isocitrate. Reaction R01325 (PRSY57_1341100), as in step 2 of module M00010. Then: Reaction R01900 (PRSY57_1341100), as in step 2 of module M00010. Alternatively: Reaction R01324 (PRSY57_1341100), as in step 2 of module M00010.
(3) Isocitrate => 2-Oxoglutarate. Reaction R01899 (PRSY57_1344700), as in step 3 of module M00010. Then: Reaction R00268 (PRSY57_1344700), as in step 3 of module M00010. Alternatively: Reaction R00267 (PRSY57_1344700), as in step 3 of module M00010.
(4) 2-Oxoglutarate + Enzyme N6-(lipoyl)lysine => [Dihydrolipoyllysine-residue succinyltransferase] S-succinyldihydrolipoyllysine. 2-Oxoglutarate + Thiamin diphosphate <=> 3-Carboxy-1-hydroxypropyl-ThPP + CO2 (R00621, EC 1.2.4.2). Catalysed by 2-oxoglutarate dehydrogenase E1 component: PRSY57_0820000. Then: 3-Carboxy-1-hydroxypropyl-ThPP + Enzyme N6-(lipoyl)lysine <=> [Dihydrolipoyllysine-residue succinyltransferase] S-succinyldihydrolipoyllysine + Thiamin diphosphate (R03316, EC 1.2.4.2). Catalysed by 2-oxoglutarate dehydrogenase E1 component: PRSY57_0820000. Alternatively: 2-Oxoglutarate + Enzyme N6-(lipoyl)lysine <=> [Dihydrolipoyllysine-residue succinyltransferase] S-succinyldihydrolipoyllysine + CO2 (R01700, EC 1.2.4.2). Catalysed by 2-oxoglutarate dehydrogenase E1 component: PRSY57_0820000.
(5) [Dihydrolipoyllysine-residue succinyltransferase] S-succinyldihydrolipoyllysine => Succinyl-CoA + Enzyme N6-(dihydrolipoyl)lysine. Succinyl-CoA + Enzyme N6-(dihydrolipoyl)lysine <=> CoA + [Dihydrolipoyllysine-residue succinyltransferase] S-succinyldihydrolipoyllysine (R02570, EC 2.3.1.61). Catalysed by 2-oxoglutarate dehydrogenase E2 component (dihydrolipoamide succinyltransferase): PRSY57_1319800.
(6) Enzyme N6-(dihydrolipoyl)lysine => Enzyme N6-(lipoyl)lysine. Enzyme N6-(dihydrolipoyl)lysine + NAD+ <=> Enzyme N6-(lipoyl)lysine + NADH + H+ (R07618, EC 1.8.1.4). Catalysed by dihydrolipoyl dehydrogenase: PRSY57_0815200, PRSY57_1231500.
(7) Succinyl-CoA <=> Succinate. GTP + Succinate + CoA <=> GDP + Orthophosphate + Succinyl-CoA (R00432, EC 6.2.1.4). Catalysed by succinyl-CoA synthetase beta subunit: PRSY57_1430900. Alternatively: ITP + Succinate + CoA <=> IDP + Orthophosphate + Succinyl-CoA (R00727, EC 6.2.1.4). Catalysed by succinyl-CoA synthetase beta subunit: PRSY57_1430900.
(8) Succinate <=> Fumarate. Quinone + Succinate <=> Hydroquinone + Fumarate (R02164, EC 1.3.5.1). Catalysed by succinate dehydrogenase (ubiquinone) flavoprotein subunit: PRSY57_1033700; succinate dehydrogenase (ubiquinone) iron-sulfur subunit: PRSY57_1212100.
(9) Fumarate <=> (S)-Malate. (S)-Malate <=> Fumarate + H2O (R01082, EC 4.2.1.2). Catalysed by fumarate hydratase, class I: PRSY57_0925300.
(10) (S)-Malate => Oxaloacetate. (S)-Malate + Quinone <=> Oxaloacetate + Hydroquinone (R00361, EC 1.1.5.4). Catalysed by malate dehydrogenase (quinone): PRSY57_0615500.

[C4-dicarboxylic acid cycle, phosphoenolpyruvate carboxykinase type (module M00170, partly present)]
(1) Phosphoenolpyruvate => Oxaloacetate. Orthophosphate + Oxaloacetate <=> H2O + Phosphoenolpyruvate + CO2 (R00345, EC 4.1.1.31). Catalysed by phosphoenolpyruvate carboxylase: PRSY57_1426000.
(2) Oxaloacetate <=> L-Aspartate. L-Aspartate + 2-Oxoglutarate <=> Oxaloacetate + L-Glutamate (R00355, EC 2.6.1.1). Catalysed by aspartate aminotransferase, mitochondrial: PRSY57_0203600.
(3) L-Aspartate <=> Oxaloacetate. Reaction R00355 (PRSY57_0203600), as in step 2 of module M00170.
(4) Oxaloacetate => Phosphoenolpyruvate. ATP + Oxaloacetate <=> ADP + Phosphoenolpyruvate + CO2 (R00341, EC 4.1.1.49). Catalysed by phosphoenolpyruvate carboxykinase (ATP): PRSY57_1341800.

[Glycine cleavage system (module M00621, partly present)]
(1) Glycine + Lipoylprotein => [Protein]-S8-aminomethyldihydrolipoyllysine + CO2. Reaction R03425. No gene is listed for this step.
(2) [Protein]-S8-aminomethyldihydrolipoyllysine + Tetrahydrofolate <=> Dihydrolipoylprotein + 5,10-Methylenetetrahydrofolate + Ammonia (R04125, EC 2.1.2.10). Catalysed by glycine cleavage system T protein (aminomethyltransferase): PRSY57_1364400.
(3) Dihydrolipoylprotein => Lipoylprotein. Dihydrolipoylprotein + NAD+ <=> Lipoylprotein + NADH + H+ (R03815, EC 1.8.1.4). Catalysed by dihydrolipoyl dehydrogenase: PRSY57_0815200, PRSY57_1231500.
(4) From the substrate of step 2: Glycine + Tetrahydrofolate => Ammonia + 5,10-Methylenetetrahydrofolate. Glycine + Tetrahydrofolate + NAD+ <=> 5,10-Methylenetetrahydrofolate + Ammonia + CO2 + NADH + H+ (R01221, EC 1.4.1.27). Catalysed by dihydrolipoyl dehydrogenase: PRSY57_0815200, PRSY57_1231500; glycine cleavage system T protein (aminomethyltransferase): PRSY57_1364400; glycine cleavage system H protein: PRSY57_1131300.

[Further reactions]
  Acetoacetyl-CoA <=> Acetyl-CoA. 2 Acetyl-CoA <=> CoA + Acetoacetyl-CoA (R00238, EC 2.3.1.9). Catalysed by acetyl-CoA C-acetyltransferase: PRSY57_1450200.
  D-Erythrose 4-phosphate + Glycerone phosphate => Sedoheptulose 1,7-bisphosphate. Sedoheptulose 1,7-bisphosphate <=> Glycerone phosphate + D-Erythrose 4-phosphate (R01829, EC 4.1.2.13). Catalysed by fructose-bisphosphate aldolase, class I: PRSY57_1444100.
  Glycine => L-Serine. 5,10-Methylenetetrahydrofolate + Glycine + H2O <=> Tetrahydrofolate + L-Serine (R00945, EC 2.1.2.1). Catalysed by glycine hydroxymethyltransferase: PRSY57_1234800.
  Acetate => Acetyl-CoA. ATP + Acetate + CoA <=> AMP + Diphosphate + Acetyl-CoA (R00235, EC 6.2.1.1). Catalysed by acetyl-CoA synthetase: PRSY57_0626200.
  3-Hydroxypropionyl-CoA => 3-Hydroxypropanoate. 3-Hydroxypropanoate + CoA <=> 3-Hydroxypropionyl-CoA + H2O (R03158, EC 3.1.2.4). Catalysed by 3-hydroxyisobutyryl-CoA hydrolase: PRSY57_1239200.
  D-Ribose 5-phosphate <=> 5-Phospho-alpha-D-ribose 1-diphosphate. ATP + D-Ribose 5-phosphate <=> AMP + 5-Phospho-alpha-D-ribose 1-diphosphate (R01049, EC 2.7.6.1). Catalysed by ribose-phosphate pyrophosphokinase: PRSY57_1324100, PRSY57_1326800.
  Pyruvate => Acetyl-CoA. Pyruvate + CoA + NAD+ <=> Acetyl-CoA + CO2 + NADH + H+ (R00209, EC 1.2.1.104). Catalysed by pyruvate dehydrogenase E1 component subunit alpha: PRSY57_1122900; pyruvate dehydrogenase E1 component subunit beta: PRSY57_1445700; dihydrolipoyl dehydrogenase: PRSY57_0815200, PRSY57_1231500; pyruvate dehydrogenase E2 component (dihydrolipoyllysine-residue acetyltransferase): PRSY57_1020200.
  2-Oxoglutarate => Succinyl-CoA. 2-Oxoglutarate + CoA + NAD+ <=> Succinyl-CoA + CO2 + NADH + H+ (R08549, EC 1.2.1.105). Catalysed by 2-oxoglutarate dehydrogenase E1 component: PRSY57_0820000; dihydrolipoyl dehydrogenase: PRSY57_0815200, PRSY57_1231500; 2-oxoglutarate dehydrogenase E2 component (dihydrolipoamide succinyltransferase): PRSY57_1319800.
  alpha-D-Glucose 6-phosphate <=> beta-D-Fructose 6-phosphate (R02740, EC 5.3.1.9). Catalysed by glucose-6-phosphate isomerase: PRSY57_1435300.

[Modules complete in this genome]
  Citrate cycle, first carbon oxidation, oxaloacetate => 2-oxoglutarate (M00010)
  PRPP biosynthesis, ribose-5P => PRPP (M00005)
  Pyruvate oxidation, pyruvate => acetyl-CoA (M00307)
